Organism: Homo sapiens

Associated metabolites:
TG(24:0/22:0/18:3(9Z,12Z,15Z)); TG(24:0/22:0/18:4(6Z,9Z,12Z,15Z)); TG(24:0/22:0/20:4(8Z,11Z,14Z,17Z)); TG(24:0/22:0/20:5(5Z,8Z,11Z,14Z,17Z)); TG(24:0/22:0/22:5(7Z,10Z,13Z,16Z,19Z)); TG(24:0/22:0/22:6(4Z,7Z,10Z,13Z,16Z,19Z)); TG(24:0/22:0/O-18:0); TG(24:0/24:0/24:0); TG(24:0/24:0/14:1(9Z)); TG(24:0/24:0/16:1(9Z)); TG(24:0/24:0/18:1(11Z)); TG(24:0/24:0/18:1(9Z)); TG(24:0/24:0/20:1(11Z)); TG(24:0/24:0/20:3(5Z,8Z,11Z)); TG(24:0/24:0/22:1(13Z)); TG(24:0/24:0/24:1(15Z)); TG(24:0/24:0/18:2(9Z,12Z)); TG(24:0/24:0/18:3(6Z,9Z,12Z)); TG(24:0/24:0/20:2n6); TG(24:0/24:0/20:3n6); TG(24:0/24:0/20:4(5Z,8Z,11Z,14Z)); TG(24:0/24:0/22:2(13Z,16Z)); TG(24:0/24:0/22:4(7Z,10Z,13Z,16Z)); TG(24:0/24:0/22:5(4Z,7Z,10Z,13Z,16Z)); TG(24:0/24:0/18:3(9Z,12Z,15Z)); TG(24:0/24:0/18:4(6Z,9Z,12Z,15Z)); TG(24:0/24:0/20:4(8Z,11Z,14Z,17Z)); TG(24:0/24:0/20:5(5Z,8Z,11Z,14Z,17Z)); TG(24:0/24:0/22:5(7Z,10Z,13Z,16Z,19Z)); TG(24:0/24:0/22:6(4Z,7Z,10Z,13Z,16Z,19Z)); TG(24:0/24:0/O-18:0); TG(24:0/14:1(9Z)/24:0); TG(24:0/14:1(9Z)/14:1(9Z)); TG(24:0/14:1(9Z)/16:1(9Z)); TG(24:0/14:1(9Z)/18:1(11Z)); TG(24:0/14:1(9Z)/18:1(9Z)); TG(24:0/14:1(9Z)/20:1(11Z)); TG(24:0/14:1(9Z)/20:3(5Z,8Z,11Z)); TG(24:0/14:1(9Z)/22:1(13Z)); TG(24:0/14:1(9Z)/24:1(15Z)); TG(24:0/14:1(9Z)/18:2(9Z,12Z)); TG(24:0/14:1(9Z)/18:3(6Z,9Z,12Z)); TG(24:0/14:1(9Z)/20:2n6); TG(24:0/14:1(9Z)/20:3n6); TG(24:0/14:1(9Z)/20:4(5Z,8Z,11Z,14Z)); TG(24:0/14:1(9Z)/22:2(13Z,16Z)); TG(24:0/14:1(9Z)/22:4(7Z,10Z,13Z,16Z)); TG(24:0/14:1(9Z)/22:5(4Z,7Z,10Z,13Z,16Z)); TG(24:0/14:1(9Z)/18:3(9Z,12Z,15Z)); TG(24:0/14:1(9Z)/18:4(6Z,9Z,12Z,15Z)); TG(24:0/14:1(9Z)/20:4(8Z,11Z,14Z,17Z)); TG(24:0/14:1(9Z)/20:5(5Z,8Z,11Z,14Z,17Z)); TG(24:0/14:1(9Z)/22:5(7Z,10Z,13Z,16Z,19Z)); TG(24:0/14:1(9Z)/22:6(4Z,7Z,10Z,13Z,16Z,19Z)); TG(24:0/14:1(9Z)/O-18:0); TG(24:0/16:1(9Z)/24:0); TG(24:0/16:1(9Z)/14:1(9Z)); TG(24:0/16:1(9Z)/16:1(9Z)); TG(24:0/16:1(9Z)/18:1(11Z)); TG(24:0/16:1(9Z)/18:1(9Z)); TG(24:0/16:1(9Z)/20:1(11Z)); TG(24:0/16:1(9Z)/20:3(5Z,8Z,11Z)); TG(24:0/16:1(9Z)/22:1(13Z)); TG(24:0/16:1(9Z)/24:1(15Z)); TG(24:0/16:1(9Z)/18:2(9Z,12Z)); TG(24:0/16:1(9Z)/18:3(6Z,9Z,12Z)); TG(24:0/16:1(9Z)/20:2n6); TG(24:0/16:1(9Z)/20:3n6); TG(24:0/16:1(9Z)/20:4(5Z,8Z,11Z,14Z)); TG(24:0/16:1(9Z)/22:2(13Z,16Z)); TG(24:0/16:1(9Z)/22:4(7Z,10Z,13Z,16Z)); TG(24:0/16:1(9Z)/22:5(4Z,7Z,10Z,13Z,16Z)); TG(24:0/16:1(9Z)/18:3(9Z,12Z,15Z)); TG(24:0/16:1(9Z)/18:4(6Z,9Z,12Z,15Z)); TG(24:0/16:1(9Z)/20:4(8Z,11Z,14Z,17Z)); TG(24:0/16:1(9Z)/20:5(5Z,8Z,11Z,14Z,17Z)); TG(24:0/16:1(9Z)/22:5(7Z,10Z,13Z,16Z,19Z)); TG(24:0/16:1(9Z)/22:6(4Z,7Z,10Z,13Z,16Z,19Z)); TG(24:0/16:1(9Z)/O-18:0); TG(24:0/18:1(11Z)/24:0); TG(24:0/18:1(11Z)/14:1(9Z)); TG(24:0/18:1(11Z)/16:1(9Z)); TG(24:0/18:1(11Z)/18:1(11Z)); TG(24:0/18:1(11Z)/18:1(9Z)); TG(24:0/18:1(11Z)/20:1(11Z)); TG(24:0/18:1(11Z)/20:3(5Z,8Z,11Z)); TG(24:0/18:1(11Z)/22:1(13Z)); TG(24:0/18:1(11Z)/24:1(15Z)); TG(24:0/18:1(11Z)/18:2(9Z,12Z)); TG(24:0/18:1(11Z)/18:3(6Z,9Z,12Z)); TG(24:0/18:1(11Z)/20:2n6); TG(24:0/18:1(11Z)/20:3n6); TG(24:0/18:1(11Z)/20:4(5Z,8Z,11Z,14Z)); TG(24:0/18:1(11Z)/22:2(13Z,16Z)); TG(24:0/18:1(11Z)/22:4(7Z,10Z,13Z,16Z)); TG(24:0/18:1(11Z)/22:5(4Z,7Z,10Z,13Z,16Z)); TG(24:0/18:1(11Z)/18:3(9Z,12Z,15Z)); TG(24:0/18:1(11Z)/18:4(6Z,9Z,12Z,15Z)); TG(24:0/18:1(11Z)/20:4(8Z,11Z,14Z,17Z)); TG(24:0/18:1(11Z)/20:5(5Z,8Z,11Z,14Z,17Z)); TG(24:0/18:1(11Z)/22:5(7Z,10Z,13Z,16Z,19Z)); TG(24:0/18:1(11Z)/22:6(4Z,7Z,10Z,13Z,16Z,19Z)); TG(24:0/18:1(11Z)/O-18:0); TG(24:0/18:1(9Z)/24:0); TG(24:0/18:1(9Z)/14:1(9Z)); TG(24:0/18:1(9Z)/16:1(9Z)); TG(24:0/18:1(9Z)/18:1(11Z)); TG(24:0/18:1(9Z)/18:1(9Z)); TG(24:0/18:1(9Z)/20:1(11Z)); TG(24:0/18:1(9Z)/20:3(5Z,8Z,11Z)); TG(24:0/18:1(9Z)/22:1(13Z)); TG(24:0/18:1(9Z)/24:1(15Z)); TG(24:0/18:1(9Z)/18:2(9Z,12Z)); TG(24:0/18:1(9Z)/18:3(6Z,9Z,12Z)); TG(24:0/18:1(9Z)/20:2n6); TG(24:0/18:1(9Z)/20:3n6); TG(24:0/18:1(9Z)/20:4(5Z,8Z,11Z,14Z)); TG(24:0/18:1(9Z)/22:2(13Z,16Z)); TG(24:0/18:1(9Z)/22:4(7Z,10Z,13Z,16Z)); TG(24:0/18:1(9Z)/22:5(4Z,7Z,10Z,13Z,16Z)); TG(24:0/18:1(9Z)/18:3(9Z,12Z,15Z)); TG(24:0/18:1(9Z)/18:4(6Z,9Z,12Z,15Z)); TG(24:0/18:1(9Z)/20:4(8Z,11Z,14Z,17Z)); TG(24:0/18:1(9Z)/20:5(5Z,8Z,11Z,14Z,17Z)); TG(24:0/18:1(9Z)/22:5(7Z,10Z,13Z,16Z,19Z)); TG(24:0/18:1(9Z)/22:6(4Z,7Z,10Z,13Z,16Z,19Z)); TG(24:0/18:1(9Z)/O-18:0); TG(24:0/20:1(11Z)/24:0); TG(24:0/20:1(11Z)/14:1(9Z)); TG(24:0/20:1(11Z)/16:1(9Z)); TG(24:0/20:1(11Z)/18:1(11Z)); TG(24:0/20:1(11Z)/18:1(9Z)); TG(24:0/20:1(11Z)/20:1(11Z)); TG(24:0/20:1(11Z)/20:3(5Z,8Z,11Z)); TG(24:0/20:1(11Z)/22:1(13Z)); TG(24:0/20:1(11Z)/24:1(15Z)); TG(24:0/20:1(11Z)/18:2(9Z,12Z)); TG(24:0/20:1(11Z)/18:3(6Z,9Z,12Z)); TG(24:0/20:1(11Z)/20:2n6); TG(24:0/20:1(11Z)/20:3n6); TG(24:0/20:1(11Z)/20:4(5Z,8Z,11Z,14Z)); TG(24:0/20:1(11Z)/22:2(13Z,16Z)); TG(24:0/20:1(11Z)/22:4(7Z,10Z,13Z,16Z)); TG(24:0/20:1(11Z)/22:5(4Z,7Z,10Z,13Z,16Z)); TG(24:0/20:1(11Z)/18:3(9Z,12Z,15Z)); TG(24:0/20:1(11Z)/18:4(6Z,9Z,12Z,15Z)); TG(24:0/20:1(11Z)/20:4(8Z,11Z,14Z,17Z)); TG(24:0/20:1(11Z)/20:5(5Z,8Z,11Z,14Z,17Z)); TG(24:0/20:1(11Z)/22:5(7Z,10Z,13Z,16Z,19Z)); TG(24:0/20:1(11Z)/22:6(4Z,7Z,10Z,13Z,16Z,19Z)); TG(24:0/20:1(11Z)/O-18:0); TG(24:0/20:3(5Z,8Z,11Z)/24:0); TG(24:0/20:3(5Z,8Z,11Z)/14:1(9Z)); TG(24:0/20:3(5Z,8Z,11Z)/16:1(9Z)); TG(24:0/20:3(5Z,8Z,11Z)/18:1(11Z)); TG(24:0/20:3(5Z,8Z,11Z)/18:1(9Z)); TG(24:0/20:3(5Z,8Z,11Z)/20:1(11Z)); TG(24:0/20:3(5Z,8Z,11Z)/20:3(5Z,8Z,11Z)); TG(24:0/20:3(5Z,8Z,11Z)/22:1(13Z)); TG(24:0/20:3(5Z,8Z,11Z)/24:1(15Z)); TG(24:0/20:3(5Z,8Z,11Z)/18:2(9Z,12Z)); TG(24:0/20:3(5Z,8Z,11Z)/18:3(6Z,9Z,12Z)); TG(24:0/20:3(5Z,8Z,11Z)/20:2n6); TG(24:0/20:3(5Z,8Z,11Z)/20:3n6); TG(24:0/20:3(5Z,8Z,11Z)/20:4(5Z,8Z,11Z,14Z)); TG(24:0/20:3(5Z,8Z,11Z)/22:2(13Z,16Z)); TG(24:0/20:3(5Z,8Z,11Z)/22:4(7Z,10Z,13Z,16Z)); TG(24:0/20:3(5Z,8Z,11Z)/22:5(4Z,7Z,10Z,13Z,16Z)); TG(24:0/20:3(5Z,8Z,11Z)/18:3(9Z,12Z,15Z)); TG(24:0/20:3(5Z,8Z,11Z)/18:4(6Z,9Z,12Z,15Z)); TG(24:0/20:3(5Z,8Z,11Z)/20:4(8Z,11Z,14Z,17Z)); TG(24:0/20:3(5Z,8Z,11Z)/20:5(5Z,8Z,11Z,14Z,17Z)); TG(24:0/20:3(5Z,8Z,11Z)/22:5(7Z,10Z,13Z,16Z,19Z)); TG(24:0/20:3(5Z,8Z,11Z)/22:6(4Z,7Z,10Z,13Z,16Z,19Z)); TG(24:0/20:3(5Z,8Z,11Z)/O-18:0); TG(24:0/22:1(13Z)/24:0); TG(24:0/22:1(13Z)/14:1(9Z)); TG(24:0/22:1(13Z)/16:1(9Z)); TG(24:0/22:1(13Z)/18:1(11Z)); TG(24:0/22:1(13Z)/18:1(9Z)); TG(24:0/22:1(13Z)/20:1(11Z)); TG(24:0/22:1(13Z)/20:3(5Z,8Z,11Z)); TG(24:0/22:1(13Z)/22:1(13Z)); TG(24:0/22:1(13Z)/24:1(15Z)); TG(24:0/22:1(13Z)/18:2(9Z,12Z)); TG(24:0/22:1(13Z)/18:3(6Z,9Z,12Z)); TG(24:0/22:1(13Z)/20:2n6); TG(24:0/22:1(13Z)/20:3n6); TG(24:0/22:1(13Z)/20:4(5Z,8Z,11Z,14Z)); TG(24:0/22:1(13Z)/22:2(13Z,16Z)); TG(24:0/22:1(13Z)/22:4(7Z,10Z,13Z,16Z)); TG(24:0/22:1(13Z)/22:5(4Z,7Z,10Z,13Z,16Z)); TG(24:0/22:1(13Z)/18:3(9Z,12Z,15Z)); TG(24:0/22:1(13Z)/18:4(6Z,9Z,12Z,15Z)); TG(24:0/22:1(13Z)/20:4(8Z,11Z,14Z,17Z)); TG(24:0/22:1(13Z)/20:5(5Z,8Z,11Z,14Z,17Z)); TG(24:0/22:1(13Z)/22:5(7Z,10Z,13Z,16Z,19Z)); TG(24:0/22:1(13Z)/22:6(4Z,7Z,10Z,13Z,16Z,19Z)); TG(24:0/22:1(13Z)/O-18:0); TG(24:0/24:1(15Z)/24:0); TG(24:0/24:1(15Z)/14:1(9Z)); TG(24:0/24:1(15Z)/16:1(9Z)); TG(24:0/24:1(15Z)/18:1(11Z)); TG(24:0/24:1(15Z)/18:1(9Z)); TG(24:0/24:1(15Z)/20:1(11Z)); TG(24:0/24:1(15Z)/20:3(5Z,8Z,11Z)); TG(24:0/24:1(15Z)/22:1(13Z)); TG(24:0/24:1(15Z)/24:1(15Z)); TG(24:0/24:1(15Z)/18:2(9Z,12Z)); TG(24:0/24:1(15Z)/18:3(6Z,9Z,12Z)); TG(24:0/24:1(15Z)/20:2n6); TG(24:0/24:1(15Z)/20:3n6); TG(24:0/24:1(15Z)/20:4(5Z,8Z,11Z,14Z)); TG(24:0/24:1(15Z)/22:2(13Z,16Z)); TG(24:0/24:1(15Z)/22:4(7Z,10Z,13Z,16Z)); TG(24:0/24:1(15Z)/22:5(4Z,7Z,10Z,13Z,16Z)); TG(24:0/24:1(15Z)/18:3(9Z,12Z,15Z)); TG(24:0/24:1(15Z)/18:4(6Z,9Z,12Z,15Z)); TG(24:0/24:1(15Z)/20:4(8Z,11Z,14Z,17Z)); TG(24:0/24:1(15Z)/20:5(5Z,8Z,11Z,14Z,17Z)); TG(24:0/24:1(15Z)/22:5(7Z,10Z,13Z,16Z,19Z)); TG(24:0/24:1(15Z)/22:6(4Z,7Z,10Z,13Z,16Z,19Z)); TG(24:0/24:1(15Z)/O-18:0); TG(24:0/18:2(9Z,12Z)/24:0); TG(24:0/18:2(9Z,12Z)/14:1(9Z)); TG(24:0/18:2(9Z,12Z)/16:1(9Z)); TG(24:0/18:2(9Z,12Z)/18:1(11Z)); TG(24:0/18:2(9Z,12Z)/18:1(9Z)); TG(24:0/18:2(9Z,12Z)/20:1(11Z)); TG(24:0/18:2(9Z,12Z)/20:3(5Z,8Z,11Z)); TG(24:0/18:2(9Z,12Z)/22:1(13Z)); TG(24:0/18:2(9Z,12Z)/24:1(15Z)); TG(24:0/18:2(9Z,12Z)/18:2(9Z,12Z)); TG(24:0/18:2(9Z,12Z)/18:3(6Z,9Z,12Z)); TG(24:0/18:2(9Z,12Z)/20:2n6); TG(24:0/18:2(9Z,12Z)/20:3n6); TG(24:0/18:2(9Z,12Z)/20:4(5Z,8Z,11Z,14Z)); TG(24:0/18:2(9Z,12Z)/22:2(13Z,16Z)); TG(24:0/18:2(9Z,12Z)/22:4(7Z,10Z,13Z,16Z)); TG(24:0/18:2(9Z,12Z)/22:5(4Z,7Z,10Z,13Z,16Z)); TG(24:0/18:2(9Z,12Z)/18:3(9Z,12Z,15Z)); TG(24:0/18:2(9Z,12Z)/18:4(6Z,9Z,12Z,15Z)); TG(24:0/18:2(9Z,12Z)/20:4(8Z,11Z,14Z,17Z)); TG(24:0/18:2(9Z,12Z)/20:5(5Z,8Z,11Z,14Z,17Z)); TG(24:0/18:2(9Z,12Z)/22:5(7Z,10Z,13Z,16Z,19Z)); TG(24:0/18:2(9Z,12Z)/22:6(4Z,7Z,10Z,13Z,16Z,19Z)); TG(24:0/18:2(9Z,12Z)/O-18:0); TG(24:0/18:3(6Z,9Z,12Z)/24:0); TG(24:0/18:3(6Z,9Z,12Z)/14:1(9Z)); TG(24:0/18:3(6Z,9Z,12Z)/16:1(9Z)); TG(24:0/18:3(6Z,9Z,12Z)/18:1(11Z)); TG(24:0/18:3(6Z,9Z,12Z)/18:1(9Z)); TG(24:0/18:3(6Z,9Z,12Z)/20:1(11Z)); TG(24:0/18:3(6Z,9Z,12Z)/20:3(5Z,8Z,11Z)); TG(24:0/18:3(6Z,9Z,12Z)/22:1(13Z)); TG(24:0/18:3(6Z,9Z,12Z)/24:1(15Z)); TG(24:0/18:3(6Z,9Z,12Z)/18:2(9Z,12Z)); TG(24:0/18:3(6Z,9Z,12Z)/18:3(6Z,9Z,12Z)); TG(24:0/18:3(6Z,9Z,12Z)/20:2n6); TG(24:0/18:3(6Z,9Z,12Z)/20:3n6); TG(24:0/18:3(6Z,9Z,12Z)/20:4(5Z,8Z,11Z,14Z)); TG(24:0/18:3(6Z,9Z,12Z)/22:2(13Z,16Z)); TG(24:0/18:3(6Z,9Z,12Z)/22:4(7Z,10Z,13Z,16Z)); TG(24:0/18:3(6Z,9Z,12Z)/22:5(4Z,7Z,10Z,13Z,16Z)); TG(24:0/18:3(6Z,9Z,12Z)/18:3(9Z,12Z,15Z)); TG(24:0/18:3(6Z,9Z,12Z)/18:4(6Z,9Z,12Z,15Z)); TG(24:0/18:3(6Z,9Z,12Z)/20:4(8Z,11Z,14Z,17Z)); TG(24:0/18:3(6Z,9Z,12Z)/20:5(5Z,8Z,11Z,14Z,17Z)); TG(24:0/18:3(6Z,9Z,12Z)/22:5(7Z,10Z,13Z,16Z,19Z)); TG(24:0/18:3(6Z,9Z,12Z)/22:6(4Z,7Z,10Z,13Z,16Z,19Z)); TG(24:0/18:3(6Z,9Z,12Z)/O-18:0); TG(24:0/20:2n6/24:0); TG(24:0/20:2n6/14:1(9Z)); TG(24:0/20:2n6/16:1(9Z)); TG(24:0/20:2n6/18:1(11Z)); TG(24:0/20:2n6/18:1(9Z)); TG(24:0/20:2n6/20:1(11Z)); TG(24:0/20:2n6/20:3(5Z,8Z,11Z)); TG(24:0/20:2n6/22:1(13Z)); TG(24:0/20:2n6/24:1(15Z)); TG(24:0/20:2n6/18:2(9Z,12Z)); TG(24:0/20:2n6/18:3(6Z,9Z,12Z)); TG(24:0/20:2n6/20:2n6); TG(24:0/20:2n6/20:3n6); TG(24:0/20:2n6/20:4(5Z,8Z,11Z,14Z)); TG(24:0/20:2n6/22:2(13Z,16Z)); TG(24:0/20:2n6/22:4(7Z,10Z,13Z,16Z)); TG(24:0/20:2n6/22:5(4Z,7Z,10Z,13Z,16Z)); TG(24:0/20:2n6/18:3(9Z,12Z,15Z)); TG(24:0/20:2n6/18:4(6Z,9Z,12Z,15Z)); TG(24:0/20:2n6/20:4(8Z,11Z,14Z,17Z)); TG(24:0/20:2n6/20:5(5Z,8Z,11Z,14Z,17Z)); TG(24:0/20:2n6/22:5(7Z,10Z,13Z,16Z,19Z)); TG(24:0/20:2n6/22:6(4Z,7Z,10Z,13Z,16Z,19Z)); TG(24:0/20:2n6/O-18:0); TG(24:0/20:3n6/24:0); TG(24:0/20:3n6/14:1(9Z)); TG(24:0/20:3n6/16:1(9Z)); TG(24:0/20:3n6/18:1(11Z)); TG(24:0/20:3n6/18:1(9Z)); TG(24:0/20:3n6/20:1(11Z)); TG(24:0/20:3n6/20:3(5Z,8Z,11Z)); TG(24:0/20:3n6/22:1(13Z)); TG(24:0/20:3n6/24:1(15Z)); TG(24:0/20:3n6/18:2(9Z,12Z)); TG(24:0/20:3n6/18:3(6Z,9Z,12Z)); TG(24:0/20:3n6/20:2n6); TG(24:0/20:3n6/20:3n6); TG(24:0/20:3n6/20:4(5Z,8Z,11Z,14Z)); TG(24:0/20:3n6/22:2(13Z,16Z)); TG(24:0/20:3n6/22:4(7Z,10Z,13Z,16Z)); TG(24:0/20:3n6/22:5(4Z,7Z,10Z,13Z,16Z)); TG(24:0/20:3n6/18:3(9Z,12Z,15Z)); TG(24:0/20:3n6/18:4(6Z,9Z,12Z,15Z)); TG(24:0/20:3n6/20:4(8Z,11Z,14Z,17Z)); TG(24:0/20:3n6/20:5(5Z,8Z,11Z,14Z,17Z)); TG(24:0/20:3n6/22:5(7Z,10Z,13Z,16Z,19Z)); TG(24:0/20:3n6/22:6(4Z,7Z,10Z,13Z,16Z,19Z)); TG(24:0/20:3n6/O-18:0); TG(24:0/20:4(5Z,8Z,11Z,14Z)/24:0); TG(24:0/20:4(5Z,8Z,11Z,14Z)/14:1(9Z)); TG(24:0/20:4(5Z,8Z,11Z,14Z)/16:1(9Z)); TG(24:0/20:4(5Z,8Z,11Z,14Z)/18:1(11Z)); TG(24:0/20:4(5Z,8Z,11Z,14Z)/18:1(9Z)); TG(24:0/20:4(5Z,8Z,11Z,14Z)/20:1(11Z)); TG(24:0/20:4(5Z,8Z,11Z,14Z)/20:3(5Z,8Z,11Z)); TG(24:0/20:4(5Z,8Z,11Z,14Z)/22:1(13Z)); TG(24:0/20:4(5Z,8Z,11Z,14Z)/24:1(15Z)); TG(24:0/20:4(5Z,8Z,11Z,14Z)/18:2(9Z,12Z)); TG(24:0/20:4(5Z,8Z,11Z,14Z)/18:3(6Z,9Z,12Z)); TG(24:0/20:4(5Z,8Z,11Z,14Z)/20:2n6); TG(24:0/20:4(5Z,8Z,11Z,14Z)/20:3n6); TG(24:0/20:4(5Z,8Z,11Z,14Z)/20:4(5Z,8Z,11Z,14Z)); TG(24:0/20:4(5Z,8Z,11Z,14Z)/22:2(13Z,16Z)); TG(24:0/20:4(5Z,8Z,11Z,14Z)/22:4(7Z,10Z,13Z,16Z)); TG(24:0/20:4(5Z,8Z,11Z,14Z)/22:5(4Z,7Z,10Z,13Z,16Z)); TG(24:0/20:4(5Z,8Z,11Z,14Z)/18:3(9Z,12Z,15Z)); TG(24:0/20:4(5Z,8Z,11Z,14Z)/18:4(6Z,9Z,12Z,15Z)); TG(24:0/20:4(5Z,8Z,11Z,14Z)/20:4(8Z,11Z,14Z,17Z)); TG(24:0/20:4(5Z,8Z,11Z,14Z)/20:5(5Z,8Z,11Z,14Z,17Z)); TG(24:0/20:4(5Z,8Z,11Z,14Z)/22:5(7Z,10Z,13Z,16Z,19Z)); TG(24:0/20:4(5Z,8Z,11Z,14Z)/22:6(4Z,7Z,10Z,13Z,16Z,19Z)); TG(24:0/20:4(5Z,8Z,11Z,14Z)/O-18:0); TG(24:0/22:2(13Z,16Z)/24:0); TG(24:0/22:2(13Z,16Z)/14:1(9Z)); TG(24:0/22:2(13Z,16Z)/16:1(9Z)); TG(24:0/22:2(13Z,16Z)/18:1(11Z)); TG(24:0/22:2(13Z,16Z)/18:1(9Z)); TG(24:0/22:2(13Z,16Z)/20:1(11Z)); TG(24:0/22:2(13Z,16Z)/20:3(5Z,8Z,11Z)); TG(24:0/22:2(13Z,16Z)/22:1(13Z)); TG(24:0/22:2(13Z,16Z)/24:1(15Z)); TG(24:0/22:2(13Z,16Z)/18:2(9Z,12Z)); TG(24:0/22:2(13Z,16Z)/18:3(6Z,9Z,12Z)); TG(24:0/22:2(13Z,16Z)/20:2n6); TG(24:0/22:2(13Z,16Z)/20:3n6); TG(24:0/22:2(13Z,16Z)/20:4(5Z,8Z,11Z,14Z)); TG(24:0/22:2(13Z,16Z)/22:2(13Z,16Z)); TG(24:0/22:2(13Z,16Z)/22:4(7Z,10Z,13Z,16Z)); TG(24:0/22:2(13Z,16Z)/22:5(4Z,7Z,10Z,13Z,16Z)); TG(24:0/22:2(13Z,16Z)/18:3(9Z,12Z,15Z)); TG(24:0/22:2(13Z,16Z)/18:4(6Z,9Z,12Z,15Z)); TG(24:0/22:2(13Z,16Z)/20:4(8Z,11Z,14Z,17Z)); TG(24:0/22:2(13Z,16Z)/20:5(5Z,8Z,11Z,14Z,17Z)); TG(24:0/22:2(13Z,16Z)/22:5(7Z,10Z,13Z,16Z,19Z)); TG(24:0/22:2(13Z,16Z)/22:6(4Z,7Z,10Z,13Z,16Z,19Z)); TG(24:0/22:2(13Z,16Z)/O-18:0); TG(24:0/22:4(7Z,10Z,13Z,16Z)/24:0); TG(24:0/22:4(7Z,10Z,13Z,16Z)/14:1(9Z)); TG(24:0/22:4(7Z,10Z,13Z,16Z)/16:1(9Z)); TG(24:0/22:4(7Z,10Z,13Z,16Z)/18:1(11Z)); TG(24:0/22:4(7Z,10Z,13Z,16Z)/18:1(9Z)); TG(24:0/22:4(7Z,10Z,13Z,16Z)/20:1(11Z)); TG(24:0/22:4(7Z,10Z,13Z,16Z)/20:3(5Z,8Z,11Z)); TG(24:0/22:4(7Z,10Z,13Z,16Z)/22:1(13Z)); TG(24:0/22:4(7Z,10Z,13Z,16Z)/24:1(15Z)); TG(24:0/22:4(7Z,10Z,13Z,16Z)/18:2(9Z,12Z)); TG(24:0/22:4(7Z,10Z,13Z,16Z)/18:3(6Z,9Z,12Z)); TG(24:0/22:4(7Z,10Z,13Z,16Z)/20:2n6); TG(24:0/22:4(7Z,10Z,13Z,16Z)/20:3n6); TG(24:0/22:4(7Z,10Z,13Z,16Z)/20:4(5Z,8Z,11Z,14Z)); TG(24:0/22:4(7Z,10Z,13Z,16Z)/22:2(13Z,16Z)); TG(24:0/22:4(7Z,10Z,13Z,16Z)/22:4(7Z,10Z,13Z,16Z)); TG(24:0/22:4(7Z,10Z,13Z,16Z)/22:5(4Z,7Z,10Z,13Z,16Z)); TG(24:0/22:4(7Z,10Z,13Z,16Z)/18:3(9Z,12Z,15Z)); TG(24:0/22:4(7Z,10Z,13Z,16Z)/18:4(6Z,9Z,12Z,15Z)); TG(24:0/22:4(7Z,10Z,13Z,16Z)/20:4(8Z,11Z,14Z,17Z)); TG(24:0/22:4(7Z,10Z,13Z,16Z)/20:5(5Z,8Z,11Z,14Z,17Z)); TG(24:0/22:4(7Z,10Z,13Z,16Z)/22:5(7Z,10Z,13Z,16Z,19Z)); TG(24:0/22:4(7Z,10Z,13Z,16Z)/22:6(4Z,7Z,10Z,13Z,16Z,19Z)); TG(24:0/22:4(7Z,10Z,13Z,16Z)/O-18:0); TG(24:0/22:5(4Z,7Z,10Z,13Z,16Z)/24:0); TG(24:0/22:5(4Z,7Z,10Z,13Z,16Z)/14:1(9Z)); TG(24:0/22:5(4Z,7Z,10Z,13Z,16Z)/16:1(9Z)); TG(24:0/22:5(4Z,7Z,10Z,13Z,16Z)/18:1(11Z)); TG(24:0/22:5(4Z,7Z,10Z,13Z,16Z)/18:1(9Z)); TG(24:0/22:5(4Z,7Z,10Z,13Z,16Z)/20:1(11Z)); TG(24:0/22:5(4Z,7Z,10Z,13Z,16Z)/20:3(5Z,8Z,11Z)); TG(24:0/22:5(4Z,7Z,10Z,13Z,16Z)/22:1(13Z)); TG(24:0/22:5(4Z,7Z,10Z,13Z,16Z)/24:1(15Z)); TG(24:0/22:5(4Z,7Z,10Z,13Z,16Z)/18:2(9Z,12Z)); TG(24:0/22:5(4Z,7Z,10Z,13Z,16Z)/18:3(6Z,9Z,12Z)); TG(24:0/22:5(4Z,7Z,10Z,13Z,16Z)/20:2n6); TG(24:0/22:5(4Z,7Z,10Z,13Z,16Z)/20:3n6); TG(24:0/22:5(4Z,7Z,10Z,13Z,16Z)/20:4(5Z,8Z,11Z,14Z)); TG(24:0/22:5(4Z,7Z,10Z,13Z,16Z)/22:2(13Z,16Z)); TG(24:0/22:5(4Z,7Z,10Z,13Z,16Z)/22:4(7Z,10Z,13Z,16Z)); TG(24:0/22:5(4Z,7Z,10Z,13Z,16Z)/22:5(4Z,7Z,10Z,13Z,16Z)); TG(24:0/22:5(4Z,7Z,10Z,13Z,16Z)/18:3(9Z,12Z,15Z)); TG(24:0/22:5(4Z,7Z,10Z,13Z,16Z)/18:4(6Z,9Z,12Z,15Z)); TG(24:0/22:5(4Z,7Z,10Z,13Z,16Z)/20:4(8Z,11Z,14Z,17Z)); TG(24:0/22:5(4Z,7Z,10Z,13Z,16Z)/20:5(5Z,8Z,11Z,14Z,17Z)); TG(24:0/22:5(4Z,7Z,10Z,13Z,16Z)/22:5(7Z,10Z,13Z,16Z,19Z)); TG(24:0/22:5(4Z,7Z,10Z,13Z,16Z)/22:6(4Z,7Z,10Z,13Z,16Z,19Z)); TG(24:0/22:5(4Z,7Z,10Z,13Z,16Z)/O-18:0); TG(24:0/18:3(9Z,12Z,15Z)/24:0); TG(24:0/18:3(9Z,12Z,15Z)/14:1(9Z)); TG(24:0/18:3(9Z,12Z,15Z)/16:1(9Z)); TG(24:0/18:3(9Z,12Z,15Z)/18:1(11Z)); TG(24:0/18:3(9Z,12Z,15Z)/18:1(9Z)); TG(24:0/18:3(9Z,12Z,15Z)/20:1(11Z)); TG(24:0/18:3(9Z,12Z,15Z)/20:3(5Z,8Z,11Z)); TG(24:0/18:3(9Z,12Z,15Z)/22:1(13Z)); TG(24:0/18:3(9Z,12Z,15Z)/24:1(15Z)); TG(24:0/18:3(9Z,12Z,15Z)/18:2(9Z,12Z)); TG(24:0/18:3(9Z,12Z,15Z)/18:3(6Z,9Z,12Z)); TG(24:0/18:3(9Z,12Z,15Z)/20:2n6); TG(24:0/18:3(9Z,12Z,15Z)/20:3n6); TG(24:0/18:3(9Z,12Z,15Z)/20:4(5Z,8Z,11Z,14Z)); TG(24:0/18:3(9Z,12Z,15Z)/22:2(13Z,16Z)); TG(24:0/18:3(9Z,12Z,15Z)/22:4(7Z,10Z,13Z,16Z)); TG(24:0/18:3(9Z,12Z,15Z)/22:5(4Z,7Z,10Z,13Z,16Z)); TG(24:0/18:3(9Z,12Z,15Z)/18:3(9Z,12Z,15Z)); TG(24:0/18:3(9Z,12Z,15Z)/18:4(6Z,9Z,12Z,15Z)); TG(24:0/18:3(9Z,12Z,15Z)/20:4(8Z,11Z,14Z,17Z)); TG(24:0/18:3(9Z,12Z,15Z)/20:5(5Z,8Z,11Z,14Z,17Z)); TG(24:0/18:3(9Z,12Z,15Z)/22:5(7Z,10Z,13Z,16Z,19Z)); TG(24:0/18:3(9Z,12Z,15Z)/22:6(4Z,7Z,10Z,13Z,16Z,19Z)); TG(24:0/18:3(9Z,12Z,15Z)/O-18:0); TG(24:0/18:4(6Z,9Z,12Z,15Z)/24:0); TG(24:0/18:4(6Z,9Z,12Z,15Z)/14:1(9Z)); TG(24:0/18:4(6Z,9Z,12Z,15Z)/16:1(9Z)); TG(24:0/18:4(6Z,9Z,12Z,15Z)/18:1(11Z)); TG(24:0/18:4(6Z,9Z,12Z,15Z)/18:1(9Z)); TG(24:0/18:4(6Z,9Z,12Z,15Z)/20:1(11Z)); TG(24:0/18:4(6Z,9Z,12Z,15Z)/20:3(5Z,8Z,11Z)); TG(24:0/18:4(6Z,9Z,12Z,15Z)/22:1(13Z)); TG(24:0/18:4(6Z,9Z,12Z,15Z)/24:1(15Z)); TG(24:0/18:4(6Z,9Z,12Z,15Z)/18:2(9Z,12Z)); TG(24:0/18:4(6Z,9Z,12Z,15Z)/18:3(6Z,9Z,12Z)); TG(24:0/18:4(6Z,9Z,12Z,15Z)/20:2n6); TG(24:0/18:4(6Z,9Z,12Z,15Z)/20:3n6); TG(24:0/18:4(6Z,9Z,12Z,15Z)/20:4(5Z,8Z,11Z,14Z)); TG(24:0/18:4(6Z,9Z,12Z,15Z)/22:2(13Z,16Z)); TG(24:0/18:4(6Z,9Z,12Z,15Z)/22:4(7Z,10Z,13Z,16Z)); TG(24:0/18:4(6Z,9Z,12Z,15Z)/22:5(4Z,7Z,10Z,13Z,16Z)); TG(24:0/18:4(6Z,9Z,12Z,15Z)/18:3(9Z,12Z,15Z)); TG(24:0/18:4(6Z,9Z,12Z,15Z)/18:4(6Z,9Z,12Z,15Z)); TG(24:0/18:4(6Z,9Z,12Z,15Z)/20:4(8Z,11Z,14Z,17Z)); TG(24:0/18:4(6Z,9Z,12Z,15Z)/20:5(5Z,8Z,11Z,14Z,17Z)); TG(24:0/18:4(6Z,9Z,12Z,15Z)/22:5(7Z,10Z,13Z,16Z,19Z)); TG(24:0/18:4(6Z,9Z,12Z,15Z)/22:6(4Z,7Z,10Z,13Z,16Z,19Z)); TG(24:0/18:4(6Z,9Z,12Z,15Z)/O-18:0); TG(24:0/20:4(8Z,11Z,14Z,17Z)/24:0); TG(24:0/20:4(8Z,11Z,14Z,17Z)/14:1(9Z)); TG(24:0/20:4(8Z,11Z,14Z,17Z)/16:1(9Z)); TG(24:0/20:4(8Z,11Z,14Z,17Z)/18:1(11Z)); TG(24:0/20:4(8Z,11Z,14Z,17Z)/18:1(9Z)); TG(24:0/20:4(8Z,11Z,14Z,17Z)/20:1(11Z)); TG(24:0/20:4(8Z,11Z,14Z,17Z)/20:3(5Z,8Z,11Z)); TG(24:0/20:4(8Z,11Z,14Z,17Z)/22:1(13Z)); TG(24:0/20:4(8Z,11Z,14Z,17Z)/24:1(15Z)); TG(24:0/20:4(8Z,11Z,14Z,17Z)/18:2(9Z,12Z)); TG(24:0/20:4(8Z,11Z,14Z,17Z)/18:3(6Z,9Z,12Z)); TG(24:0/20:4(8Z,11Z,14Z,17Z)/20:2n6); TG(24:0/20:4(8Z,11Z,14Z,17Z)/20:3n6); TG(24:0/20:4(8Z,11Z,14Z,17Z)/20:4(5Z,8Z,11Z,14Z)); TG(24:0/20:4(8Z,11Z,14Z,17Z)/22:2(13Z,16Z)); TG(24:0/20:4(8Z,11Z,14Z,17Z)/22:4(7Z,10Z,13Z,16Z)); TG(24:0/20:4(8Z,11Z,14Z,17Z)/22:5(4Z,7Z,10Z,13Z,16Z)); TG(24:0/20:4(8Z,11Z,14Z,17Z)/18:3(9Z,12Z,15Z)); TG(24:0/20:4(8Z,11Z,14Z,17Z)/18:4(6Z,9Z,12Z,15Z)); TG(24:0/20:4(8Z,11Z,14Z,17Z)/20:4(8Z,11Z,14Z,17Z)); TG(24:0/20:4(8Z,11Z,14Z,17Z)/20:5(5Z,8Z,11Z,14Z,17Z)); TG(24:0/20:4(8Z,11Z,14Z,17Z)/22:5(7Z,10Z,13Z,16Z,19Z)); TG(24:0/20:4(8Z,11Z,14Z,17Z)/22:6(4Z,7Z,10Z,13Z,16Z,19Z)); TG(24:0/20:4(8Z,11Z,14Z,17Z)/O-18:0); TG(24:0/20:5(5Z,8Z,11Z,14Z,17Z)/24:0); TG(24:0/20:5(5Z,8Z,11Z,14Z,17Z)/14:1(9Z)); TG(24:0/20:5(5Z,8Z,11Z,14Z,17Z)/16:1(9Z)); TG(24:0/20:5(5Z,8Z,11Z,14Z,17Z)/18:1(11Z)); TG(24:0/20:5(5Z,8Z,11Z,14Z,17Z)/18:1(9Z)); TG(24:0/20:5(5Z,8Z,11Z,14Z,17Z)/20:1(11Z)); TG(24:0/20:5(5Z,8Z,11Z,14Z,17Z)/20:3(5Z,8Z,11Z)); TG(24:0/20:5(5Z,8Z,11Z,14Z,17Z)/22:1(13Z)); TG(24:0/20:5(5Z,8Z,11Z,14Z,17Z)/24:1(15Z)); TG(24:0/20:5(5Z,8Z,11Z,14Z,17Z)/18:2(9Z,12Z)); TG(24:0/20:5(5Z,8Z,11Z,14Z,17Z)/18:3(6Z,9Z,12Z)); TG(24:0/20:5(5Z,8Z,11Z,14Z,17Z)/20:2n6); TG(24:0/20:5(5Z,8Z,11Z,14Z,17Z)/20:3n6); TG(24:0/20:5(5Z,8Z,11Z,14Z,17Z)/20:4(5Z,8Z,11Z,14Z)); TG(24:0/20:5(5Z,8Z,11Z,14Z,17Z)/22:2(13Z,16Z)); TG(24:0/20:5(5Z,8Z,11Z,14Z,17Z)/22:4(7Z,10Z,13Z,16Z)); TG(24:0/20:5(5Z,8Z,11Z,14Z,17Z)/22:5(4Z,7Z,10Z,13Z,16Z)); TG(24:0/20:5(5Z,8Z,11Z,14Z,17Z)/18:3(9Z,12Z,15Z)); TG(24:0/20:5(5Z,8Z,11Z,14Z,17Z)/18:4(6Z,9Z,12Z,15Z)); TG(24:0/20:5(5Z,8Z,11Z,14Z,17Z)/20:4(8Z,11Z,14Z,17Z)); TG(24:0/20:5(5Z,8Z,11Z,14Z,17Z)/20:5(5Z,8Z,11Z,14Z,17Z)); TG(24:0/20:5(5Z,8Z,11Z,14Z,17Z)/22:5(7Z,10Z,13Z,16Z,19Z)); TG(24:0/20:5(5Z,8Z,11Z,14Z,17Z)/22:6(4Z,7Z,10Z,13Z,16Z,19Z)); TG(24:0/20:5(5Z,8Z,11Z,14Z,17Z)/O-18:0); TG(24:0/22:5(7Z,10Z,13Z,16Z,19Z)/24:0); TG(24:0/22:5(7Z,10Z,13Z,16Z,19Z)/14:1(9Z)); TG(24:0/22:5(7Z,10Z,13Z,16Z,19Z)/16:1(9Z)); TG(24:0/22:5(7Z,10Z,13Z,16Z,19Z)/18:1(11Z)); TG(24:0/22:5(7Z,10Z,13Z,16Z,19Z)/18:1(9Z)); TG(24:0/22:5(7Z,10Z,13Z,16Z,19Z)/20:1(11Z)); TG(24:0/22:5(7Z,10Z,13Z,16Z,19Z)/20:3(5Z,8Z,11Z)); TG(24:0/22:5(7Z,10Z,13Z,16Z,19Z)/22:1(13Z)); TG(24:0/22:5(7Z,10Z,13Z,16Z,19Z)/24:1(15Z)); TG(24:0/22:5(7Z,10Z,13Z,16Z,19Z)/18:2(9Z,12Z)); TG(24:0/22:5(7Z,10Z,13Z,16Z,19Z)/18:3(6Z,9Z,12Z)); TG(24:0/22:5(7Z,10Z,13Z,16Z,19Z)/20:2n6); TG(24:0/22:5(7Z,10Z,13Z,16Z,19Z)/20:3n6); TG(24:0/22:5(7Z,10Z,13Z,16Z,19Z)/20:4(5Z,8Z,11Z,14Z)); TG(24:0/22:5(7Z,10Z,13Z,16Z,19Z)/22:2(13Z,16Z)); TG(24:0/22:5(7Z,10Z,13Z,16Z,19Z)/22:4(7Z,10Z,13Z,16Z)); TG(24:0/22:5(7Z,10Z,13Z,16Z,19Z)/22:5(4Z,7Z,10Z,13Z,16Z)); TG(24:0/22:5(7Z,10Z,13Z,16Z,19Z)/18:3(9Z,12Z,15Z)); TG(24:0/22:5(7Z,10Z,13Z,16Z,19Z)/18:4(6Z,9Z,12Z,15Z)); TG(24:0/22:5(7Z,10Z,13Z,16Z,19Z)/20:4(8Z,11Z,14Z,17Z)); TG(24:0/22:5(7Z,10Z,13Z,16Z,19Z)/20:5(5Z,8Z,11Z,14Z,17Z)); TG(24:0/22:5(7Z,10Z,13Z,16Z,19Z)/22:5(7Z,10Z,13Z,16Z,19Z)); TG(24:0/22:5(7Z,10Z,13Z,16Z,19Z)/22:6(4Z,7Z,10Z,13Z,16Z,19Z)); TG(24:0/22:5(7Z,10Z,13Z,16Z,19Z)/O-18:0); TG(24:0/22:6(4Z,7Z,10Z,13Z,16Z,19Z)/24:0); TG(24:0/22:6(4Z,7Z,10Z,13Z,16Z,19Z)/14:1(9Z)); TG(24:0/22:6(4Z,7Z,10Z,13Z,16Z,19Z)/16:1(9Z)); TG(24:0/22:6(4Z,7Z,10Z,13Z,16Z,19Z)/18:1(11Z)); TG(24:0/22:6(4Z,7Z,10Z,13Z,16Z,19Z)/18:1(9Z)); TG(24:0/22:6(4Z,7Z,10Z,13Z,16Z,19Z)/20:1(11Z)); TG(24:0/22:6(4Z,7Z,10Z,13Z,16Z,19Z)/20:3(5Z,8Z,11Z)); TG(24:0/22:6(4Z,7Z,10Z,13Z,16Z,19Z)/22:1(13Z)); TG(24:0/22:6(4Z,7Z,10Z,13Z,16Z,19Z)/24:1(15Z)); TG(24:0/22:6(4Z,7Z,10Z,13Z,16Z,19Z)/18:2(9Z,12Z)); TG(24:0/22:6(4Z,7Z,10Z,13Z,16Z,19Z)/18:3(6Z,9Z,12Z)); TG(24:0/22:6(4Z,7Z,10Z,13Z,16Z,19Z)/20:2n6); TG(24:0/22:6(4Z,7Z,10Z,13Z,16Z,19Z)/20:3n6); TG(24:0/22:6(4Z,7Z,10Z,13Z,16Z,19Z)/20:4(5Z,8Z,11Z,14Z)); TG(24:0/22:6(4Z,7Z,10Z,13Z,16Z,19Z)/22:2(13Z,16Z)); TG(24:0/22:6(4Z,7Z,10Z,13Z,16Z,19Z)/22:4(7Z,10Z,13Z,16Z)); TG(24:0/22:6(4Z,7Z,10Z,13Z,16Z,19Z)/22:5(4Z,7Z,10Z,13Z,16Z)); TG(24:0/22:6(4Z,7Z,10Z,13Z,16Z,19Z)/18:3(9Z,12Z,15Z)); TG(24:0/22:6(4Z,7Z,10Z,13Z,16Z,19Z)/18:4(6Z,9Z,12Z,15Z)); TG(24:0/22:6(4Z,7Z,10Z,13Z,16Z,19Z)/20:4(8Z,11Z,14Z,17Z)); TG(24:0/22:6(4Z,7Z,10Z,13Z,16Z,19Z)/20:5(5Z,8Z,11Z,14Z,17Z)); TG(24:0/22:6(4Z,7Z,10Z,13Z,16Z,19Z)/22:5(7Z,10Z,13Z,16Z,19Z)); TG(24:0/22:6(4Z,7Z,10Z,13Z,16Z,19Z)/22:6(4Z,7Z,10Z,13Z,16Z,19Z)); TG(24:0/22:6(4Z,7Z,10Z,13Z,16Z,19Z)/O-18:0); TG(24:0/O-18:0/24:0); TG(24:0/O-18:0/14:1(9Z)); TG(24:0/O-18:0/16:1(9Z)); TG(24:0/O-18:0/18:1(11Z)); TG(24:0/O-18:0/18:1(9Z)); TG(24:0/O-18:0/20:1(11Z)); TG(24:0/O-18:0/20:3(5Z,8Z,11Z)); TG(24:0/O-18:0/22:1(13Z)); TG(24:0/O-18:0/24:1(15Z)); TG(24:0/O-18:0/18:2(9Z,12Z)); TG(24:0/O-18:0/18:3(6Z,9Z,12Z)); TG(24:0/O-18:0/20:2n6); TG(24:0/O-18:0/20:3n6); TG(24:0/O-18:0/20:4(5Z,8Z,11Z,14Z)); TG(24:0/O-18:0/22:2(13Z,16Z)); TG(24:0/O-18:0/22:4(7Z,10Z,13Z,16Z)); TG(24:0/O-18:0/22:5(4Z,7Z,10Z,13Z,16Z)); TG(24:0/O-18:0/18:3(9Z,12Z,15Z)); TG(24:0/O-18:0/18:4(6Z,9Z,12Z,15Z)); TG(24:0/O-18:0/20:4(8Z,11Z,14Z,17Z)); TG(24:0/O-18:0/20:5(5Z,8Z,11Z,14Z,17Z)); TG(24:0/O-18:0/22:5(7Z,10Z,13Z,16Z,19Z)); TG(24:0/O-18:0/22:6(4Z,7Z,10Z,13Z,16Z,19Z)); TG(14:1(9Z)/14:0/14:1(9Z)); TG(14:1(9Z)/14:0/16:1(9Z)); TG(14:1(9Z)/14:0/18:1(11Z)); TG(14:1(9Z)/14:0/18:1(9Z)); TG(14:1(9Z)/14:0/20:1(11Z)); TG(14:1(9Z)/14:0/20:3(5Z,8Z,11Z)); TG(14:1(9Z)/14:0/22:1(13Z)); TG(14:1(9Z)/14:0/24:1(15Z)); TG(14:1(9Z)/14:0/18:2(9Z,12Z)); TG(14:1(9Z)/14:0/18:3(6Z,9Z,12Z)); TG(14:1(9Z)/14:0/20:2n6); TG(14:1(9Z)/14:0/20:3n6); TG(14:1(9Z)/14:0/20:4(5Z,8Z,11Z,14Z)); TG(14:1(9Z)/14:0/22:2(13Z,16Z)); TG(14:1(9Z)/14:0/22:4(7Z,10Z,13Z,16Z)); TG(14:1(9Z)/14:0/22:5(4Z,7Z,10Z,13Z,16Z)); TG(14:1(9Z)/14:0/18:3(9Z,12Z,15Z)); TG(14:1(9Z)/14:0/18:4(6Z,9Z,12Z,15Z))

Protein: Phospholipase B1, membrane-associated (gene PLB1, UniProt Q6P1J6, HMDBP07301, locus 2p23.2); also called Lysophospholipase, PLB/LIP, Phospholipase A2, Phospholipase B, Phospholipase B/lipase, hPLB (part 11 of 36)